One subsystem of AGORA2 Streptococcus parasanguinis SK236, a genome-scale metabolic model of Streptococcus parasanguinis SK236, version 2.01: 3 reactions and 5 genes.

reaction | equation | compartment | EC | gene rule | PMID
O-Acylcarnitine acylhydrolase | H2O + O-Acylcarnitine ⇌ R total + L-Carnitine + H+ | cytosol | - | HMPREF9962_RS00475 | -
Acetyl Coenzyme A Acp Transacylase | acyl carrier protein + Acetyl-CoA ⇌ Acetyl-ACP + CoA | cytosol | 2.3.1.38 | HMPREF9962_RS04840 and HMPREF9962_RS04865 | -
Palmitoyl-CoA:retinol O-acyltransferase | O2 + Palmitoyl-CoA (n-C16:0CoA) + All-trans-Retinol → Retinyl Palmitate + CoA + H2O | cytosol | - | HMPREF9962_RS02315 or WP_003011772.1 | -

Genes: HMPREF9962_RS00475, HMPREF9962_RS04840, HMPREF9962_RS04865, HMPREF9962_RS02315, WP_003011772.1

Subsystem: Fatty acid oxidation